Carbon fixation pathways in prokaryotes in Candidatus Portiera aleyrodidarum BT-QVLC
Subsystem of Path2Models BMID000000142331, a genome-scale metabolic model of Candidatus Portiera aleyrodidarum BT-QVLC. It holds 3 reactions and 6 genes.
The model assigns no subsystems; reactions are grouped by the KEGG pathway of their KEGG reaction, so a group may be only a fragment of its pathway. Arrows are two-way because the pipeline did not curate directions.

reaction | equation | compartment | EC | gene rule | PMID
5-methyltetrahydrofolate:NAD+ oxidoreductase | H(+) + NADH(2-) + (6R)-5,10-methylenetetrahydrofolate <-> 5-methyltetrahydrofolate(2-) + NAD(+) | intracellular | 1.5.1.20 | C548_198 | -
pyruvate:ferredoxin 2-oxidoreductase (CoA-acetylating) | H(+) + CO(2) + reduced ferredoxin + acetyl-CoA(4-) <-> CoA + oxidized ferredoxin + pyruvate | intracellular | 1.2.7.-, 1.2.7.1 | C548_112 or C548_138 or C548_139 | -
2-oxoglutarate:ferredoxin oxidoreductase (decarboxylating) | 2 H(+) + CO(2) + 2 reduced ferredoxin + succinyl-CoA(5-) <-> CoA + 2 oxidized ferredoxin + 2-oxoglutarate | intracellular | 1.2.7.3 | C548_110 or C548_111 or C548_112 | -

Genes: C548_198, C548_112, C548_138, C548_139, C548_110, C548_111